Glycosaminoglycan degradation in Yersinia pestis bv. Antiqua (strain Nepal516)
Subsystem of Path2Models BMID000000141375, a genome-scale metabolic model of Yersinia pestis bv. Antiqua (strain Nepal516). It holds 2 reactions and 1 gene.
The model assigns no subsystems; reactions are grouped by the KEGG pathway of their KEGG reaction, so a group may be only a fragment of its pathway. Arrows are two-way because the pipeline did not curate directions.

1. R07809_c (MNXR17571_i), EC 3.2.1.52
   H2O + MNXM9280 <-> N-acetyl-D-galactosamine + MNXM9325  (intracellular)
   Genes: YPN_1119

2. R07810_c (MNXR17572_i), EC 3.2.1.52
   H2O + MNXM7904 <-> N-acetyl-D-galactosamine + MNXM9325  (intracellular)
   Genes: YPN_1119